KBase model GCF_001457475.1: Phenylalanine, tyrosine and tryptophan biosynthesis
Organism: Achromobacter xylosoxidans
19 reactions and 25 genes.
The model file names no subsystems; reactions are grouped by the subsystem or pathway that their identifiers have in BiGG, VMH, KEGG or MetaCyc, so a group may be only a fragment of its pathway.

- ATP + Shikimate ⇌ ADP + H+ + 3-phosphoshikimate in the cytosol. ATP:shikimate 3-phosphotransferase (EC 2.7.1.71), encoded by AT699_RS30155. KEGG R02412.
- Phosphoenolpyruvate + 3-phosphoshikimate ⇌ Phosphate + 5-O--1-Carboxyvinyl-3-phosphoshikimate in the cytosol. Phosphoenolpyruvate:3-phosphoshikimate 5-O-(1-carboxyvinyl)-transferase (EC 2.5.1.19), encoded by AT699_RS07965. KEGG R03460.
- 5-O--1-Carboxyvinyl-3-phosphoshikimate → Phosphate + Chorismate in the cytosol. 5-O-(1-Carboxyvinyl)-3-phosphoshikimate phosphate-lyase (chorismate-forming) (EC 4.2.3.5), encoded by AT699_RS10025. KEGG R01714.
- L-Glutamine + Chorismate → Pyruvate + L-Glutamate + H+ + Anthranilate in the cytosol. Chorismate pyruvate-lyase (amino-accepting) (EC 4.1.3.27), encoded by AT699_RS01820 and AT699_RS01815. KEGG R00986.
- Anthranilate + PRPP → PPi + H+ + N-5-phosphoribosyl-anthranilate in the cytosol. N-(5-Phospho-D-ribosyl)anthranilate:pyrophosphate phosphoribosyl-transferase (EC 2.4.2.18), encoded by AT699_RS01810. KEGG R01073.
- N-5-phosphoribosyl-anthranilate ⇌ 1-(2-carboxyphenylamino)-1-deoxyribulose 5-phosphate in the cytosol. N-(5-Phospho-beta-D-ribosyl)anthranilate ketol-isomerase (EC 5.3.1.24), encoded by AT699_RS10110. KEGG R03509.
- H+ + 1-(2-carboxyphenylamino)-1-deoxyribulose 5-phosphate → H2O + CO2 + Indoleglycerol phosphate in the cytosol. 1-(2-Carboxyphenylamino)-1-deoxy-D-ribulose-5-phosphate carboxy-lyase(cyclizing) (EC 4.1.1.48), encoded by AT699_RS01805. KEGG R03508.
- Indoleglycerol phosphate ⇌ Glyceraldehyde3-phosphate + indol in the cytosol. (1S,2R)-1-C-(indol-3-yl)glycerol 3-phosphate D-glyceraldehyde-3-phosphate-lyase (EC 4.1.2.8, 4.2.1.20), encoded by AT699_RS07115 and AT699_RS07110 and AT699_RS18010 and AT699_RS18015. KEGG R02340.
- L-Serine + indol → H2O + L-Tryptophan in the cytosol. L-serine hydro-lyase (adding indole; L-tryptophan-forming) (EC 4.2.1.122, 4.2.1.20), encoded by AT699_RS07115 and AT699_RS07110 and AT699_RS18010 and AT699_RS18015. KEGG R00674.
- Chorismate → Prephenate in the cytosol. Chorismate pyruvatemutase (EC 5.4.99.5), encoded by AT699_RS02705. KEGG R01715.
- NAD + Prephenate → NADH + CO2 + p-hydroxyphenylpyruvate in the cytosol. Prephenate:NAD+ oxidoreductase(decarboxylating) (EC 1.3.1.12), encoded by AT699_RS07960. KEGG R01728.
- NADP + Prephenate → NADPH + CO2 + p-hydroxyphenylpyruvate in the cytosol. Prephenate:NADP+ oxidoreductase(decarboxylating) (EC 1.3.1.13), encoded by AT699_RS07960. KEGG R01730.
- H+ + Prephenate → H2O + CO2 + Phenylpyruvate in the cytosol. prephenate hydro-lyase (decarboxylating; phenylpyruvate-forming) (EC 4.2.1.51, 4.2.1.91), encoded by AT699_RS07950 and AT699_RS17645. KEGG R01373.
- Oxaloacetate + Pretyrosine ⇌ L-Aspartate + Prephenate in the cytosol. L-arogenate:2-oxoglutarate aminotransferase (EC 2.6.1.57, 2.6.1.78), encoded by AT699_RS05730 and AT699_RS07955. KEGG R01731.
- NH3 + Chorismate → H2O + Pyruvate + H+ + Anthranilate in the cytosol. chorismate pyruvate-lyase (amino-accepting; anthranilate-forming) (EC 4.1.3.27), encoded by AT699_RS01820 and AT699_RS01815. KEGG R00985.
- NADP + Shikimate ⇌ NADPH + H+ + 3-Dehydroshikimate in the cytosol. Shikimate:NADP+ 3-oxidoreductase (EC 1.1.1.25, 1.1.1.282), encoded by AT699_RS27745 and AT699_RS03100 and AT699_RS21145. KEGG R02413.
- H2O + Phosphoenolpyruvate + D-Erythrose4-phosphate → Phosphate + DAHP in the cytosol. Phosphoenolpyruvate:D-erythrose-4-phosphate C-(1-carboxyvinyl)transferase (phosphate hydrolysing, 2-carboxy-2-oxoethyl-forming) (EC 2.5.1.54, 4.1.2.15), encoded by AT699_RS13765 and AT699_RS08835. KEGG R01826.
- DAHP → Phosphate + 5-Dehydroquinate in the cytosol. 2-Dehydro-3-deoxy-D-arabino-heptonate 7-phosphate phosphate-lyase (cyclyzing) (EC 4.2.3.4), encoded by AT699_RS30150. KEGG R03083.
- 5-Dehydroquinate → H2O + 3-Dehydroshikimate in the cytosol. 3-Dehydroquinate hydro-lyase (EC 4.2.1.10), encoded by AT699_RS03155. KEGG R03084.

Genes: AT699_RS07115, AT699_RS07110, AT699_RS18010, AT699_RS18015, AT699_RS30155, AT699_RS07960, AT699_RS30150, AT699_RS01820, AT699_RS01815, AT699_RS02705, AT699_RS27745, AT699_RS03100, AT699_RS21145, AT699_RS07950, AT699_RS17645, AT699_RS10025, AT699_RS05730, AT699_RS07955, AT699_RS10110, AT699_RS01810, AT699_RS07965, AT699_RS03155, AT699_RS13765, AT699_RS08835, AT699_RS01805